One subsystem of lane122s000533_bin.10.p (franciscozorrilla/soil_auxo), a genome-scale metabolic model of an organism or community that the file does not name: 10 reactions and 6 genes.
The model file names no subsystems; reactions are grouped by the subsystem or pathway that their identifiers have in BiGG, VMH, KEGG or MetaCyc, so a group may be only a fragment of its pathway.

1. 2-dehydro-3-deoxy-phosphogluconate aldolase, EC 4.1.2.14, 4.1.2.55
   2-Dehydro-3-deoxy-D-gluconate 6-phosphate -> Glyceraldehyde 3-phosphate + Pyruvate  (cytosol)
   Genes: NODE_4_length_253339_cov_218_784741_174

2. Transaldolase, EC 2.2.1.2
   Glyceraldehyde 3-phosphate + Sedoheptulose 7-phosphate <-> D-Erythrose 4-phosphate + D-Fructose 6-phosphate  (cytosol)
   Genes: NODE_4_length_253339_cov_218_784741_167

3. Sedoheptulose 1,7-bisphosphate D-glyceraldehyde-3-phosphate-lyase, EC 4.1.2.13
   Sedoheptulose 1,7-bisphosphate <-> Dihydroxyacetone phosphate + D-Erythrose 4-phosphate  (cytosol)

4. Transketolase, EC 2.2.1.1
   D-Erythrose 4-phosphate + D-Xylulose 5-phosphate <-> D-Fructose 6-phosphate + Glyceraldehyde 3-phosphate  (cytosol)

5. Transketolase, EC 2.2.1.1
   Alpha-D-Ribose 5-phosphate + D-Xylulose 5-phosphate <-> Glyceraldehyde 3-phosphate + Sedoheptulose 7-phosphate  (cytosol)

6. G6PDH1, EC 1.1.1.363, 1.1.1.388
   D-Glucose 6-phosphate + NAD+ -> 6-phospho-D-glucono-1,5-lactone + H+ + NADH  (cytosol)

7. Glucose 6-phosphate dehydrogenase, EC 1.1.1.363, 1.1.1.49
   D-Glucose 6-phosphate + NADP+ <-> 6-phospho-D-glucono-1,5-lactone + H+ + NADPH  (cytosol)
   Genes: NODE_1_length_1213536_cov_153_180221_278

8. Phosphogluconate dehydrogenase, EC 1.1.1.351, 1.1.1.44
   6-Phospho-D-gluconate + NADP+ -> CO2 + NADPH + D-Ribulose 5-phosphate  (cytosol)
   Genes: NODE_3_length_481257_cov_229_487344_375

9. Ribose-5-phosphate isomerase, EC 5.3.1.6
   Alpha-D-Ribose 5-phosphate <-> D-Ribulose 5-phosphate  (cytosol)
   Genes: NODE_1_length_1213536_cov_153_180221_1050 or NODE_2_length_928667_cov_181_761190_692

10. Ribulose 5-phosphate 3-epimerase, EC 5.1.3.1
   D-Ribulose 5-phosphate <-> D-Xylulose 5-phosphate  (cytosol)

Genes: NODE_4_length_253339_cov_218_784741_174, NODE_1_length_1213536_cov_153_180221_278, NODE_3_length_481257_cov_229_487344_375, NODE_1_length_1213536_cov_153_180221_1050, NODE_2_length_928667_cov_181_761190_692, NODE_4_length_253339_cov_218_784741_167

Subsystem: Pentose phosphate pathway